Pathway: Biosynthesis of cofactors - Corynebacterium marquesiae YSMAA1_1_H4
KEGG pathway cmau01240
Organism: Corynebacterium marquesiae YSMAA1_1_H4 (Prokaryotes > Bacteria > Actinomycetota > Mycobacteriales)
Genes are placed on KEGG's reference pathway by orthology. The organism may not use every step.
Only part of this genome's gene assignments is listed here.
Class: Pathway map

[Reactions]
- L-Glutamate => L-Glutamyl-tRNA(Glu). tRNA(Glu) + L-Glutamate + ATP <=> L-Glutamyl-tRNA(Glu) + Diphosphate + AMP (R05578, EC 6.1.1.17). Catalysed by glutamyl-tRNA synthetase: gltX (ACKFR3_00405), gluQRS (ACKFR3_04780).
- Orotate + 5-Phospho-alpha-D-ribose 1-diphosphate => Orotidine 5'-phosphate. Orotidine 5'-phosphate + Diphosphate <=> Orotate + 5-Phospho-alpha-D-ribose 1-diphosphate (R01870, EC 2.4.2.10). Catalysed by orotate phosphoribosyltransferase: pyrE (ACKFR3_06905).
- D-Ribose 5-phosphate + D-Glyceraldehyde 3-phosphate + L-Glutamine => Pyridoxal phosphate. D-Ribose 5-phosphate + D-Glyceraldehyde 3-phosphate + L-Glutamine <=> Pyridoxal phosphate + L-Glutamate + 3 H2O + Orthophosphate (R10089, EC 4.3.3.6). Catalysed by pyridoxal 5'-phosphate synthase pdxS subunit: pdxS (ACKFR3_03190).
- Enzyme N6-(dihydrolipoyl)lysine <=> Enzyme N6-(lipoyl)lysine. Enzyme N6-(dihydrolipoyl)lysine + NAD+ <=> Enzyme N6-(lipoyl)lysine + NADH + H+ (R07618, EC 1.8.1.4). Catalysed by dihydrolipoyl dehydrogenase: lpdA (ACKFR3_04410).
- L-Methionine => S-Adenosyl-L-methionine. Orthophosphate + Diphosphate + S-Adenosyl-L-methionine <=> ATP + L-Methionine + H2O (R00177, EC 2.5.1.6). Catalysed by S-adenosylmethionine synthetase: metK (ACKFR3_11110).
